Respiration in Klebsiella pneumoniae subsp pneumoniae ST258 K28BO
Subsystem of AGORA2 Klebsiella pneumoniae subsp pneumoniae ST258 K28BO, a genome-scale metabolic model of Klebsiella pneumoniae subsp pneumoniae ST258 K28BO, version 2.01. It holds 29 reactions and 18 genes.
Reactions are grouped by the subsystem they have in other AGORA2 strains.

1. ATP synthase (four protons for one ATP), periplasmatic
   ADP [cytoplasm] + 4 H+ [periplasm] + phosphate [cytoplasm] → ATP [cytoplasm] + H2O [cytoplasm] + 3 H+ [cytoplasm]

2. cytochrome oxidase bd (ubiquinol-8: 2 protons), periplasmatic
   2 H+ [cytoplasm] + 0.5 O2 [cytoplasm] + Ubiquinol-8 [cytoplasm] → H2O [cytoplasm] + 2 H+ [periplasm] + Ubiquinone-8 [cytoplasm]

3. formate dehydrogenase (quinone-8: 2 protons), periplasmatic
   Formate [cytoplasm] + 3 H+ [cytoplasm] + Ubiquinone-8 [cytoplasm] → CO2 [cytoplasm] + 2 H+ [periplasm] + Ubiquinol-8 [cytoplasm]

4. FMNH2-dependent monooxygenase, EC 1.14.14.5
   Reduced FMN + Isethionic acid + O2 → FMN + glycolaldehyde + H2O + H+ + Sulfite  (cytoplasm)
   Genes: BN427_RS14140 or WP_002898293.1 or WP_002915347.1 or BN427_RS19650

5. FMNH2-dependent monooxygenase (methanesulfonate), EC 1.14.14.34, 1.14.14.5, 1.14.14.
   Reduced FMN + methanesulfonate + O2 → formaldehyde + FMN + H2O + H+ + Sulfite  (cytoplasm)
   Genes: BN427_RS19650 or WP_002915347.1 or WP_002898293.1 or BN427_RS14140

6. FMNH2-dependent monooxygenase (ethanesulfonate)
   ethanesulfonate + Reduced FMN + O2 → Acetaldehyde + FMN + H2O + H+ + Sulfite  (cytoplasm)
   Genes: WP_002898293.1 or BN427_RS14140 or WP_002915347.1 or BN427_RS19650

7. FMNH2-dependent monooxygenase (butanesulfonate), EC 1.14.14.5
   butanesulfonate + Reduced FMN + O2 → Butanal + FMN + H2O + H+ + Sulfite  (cytoplasm)
   Genes: WP_002898293.1 or BN427_RS14140 or WP_002915347.1 or BN427_RS19650

8. FMN-dependent monooxygenase (hexanesulfonate)
   Reduced FMN + hexanesulfonate + O2 → FMN + H2O + H+ + hexanal + Sulfite  (cytoplasm)
   Genes: BN427_RS19650 or WP_002915347.1 or WP_002898293.1 or BN427_RS14140

9. FMNH2-dependent monooxygenase (sulfoacetate)
   Reduced FMN + O2 + sulfoacetate → FMN + glyoxylate + H2O + H+ + Sulfite  (cytoplasm)
   Genes: BN427_RS19650 or WP_002915347.1 or WP_002898293.1 or BN427_RS14140

10. Fe2 NAD oxidoreductase
   2 Fe2+ + H+ + NAD+ ⇌ 2 Fe3+ + NADH  (cytoplasm)
   Genes: BN427_RS05930

11. flavin reductase (NAD), EC 1.5.1.36, 1.5.1.41
   H+ + NADH + Riboflavin → NAD+ + Reduced riboflavin  (cytoplasm)
   Genes: BN427_RS17170

12. frdo, EC 1.18.1.2
   Reduced ferredoxin + NADP+ → Oxidized ferredoxin + H+ + NADPH  (cytoplasm)
   Genes: BN427_RS04985 or WP_002898475.1 or WP_002922904.1

13. hydrogenase (ubiquinone-8: 2 protons), periplasmatic
   Hydrogen [cytoplasm] + 2 H+ [cytoplasm] + Ubiquinone-8 [cytoplasm] → 2 H+ [periplasm] + Ubiquinol-8 [cytoplasm]

14. NADH dehydrogenase (ubiquinone-8 ), EC 1.6.5.3
   H+ + NADH + Ubiquinone-8 → NAD+ + Ubiquinol-8  (cytoplasm)
   Genes: WP_002900778.1 or BN427_RS00235

15. NADH dehydrogenase (ubiquinone-8 & 3.5 protons), periplasmatic
   4.5 H+ [cytoplasm] + NADH [cytoplasm] + Ubiquinone-8 [cytoplasm] → 3.5 H+ [periplasm] + NAD+ [cytoplasm] + Ubiquinol-8 [cytoplasm]

16. Nitrate reductase (Ubiquinol-8), periplasmatic
   2 H+ [cytoplasm] + Nitrate [cytoplasm] + Ubiquinol-8 [cytoplasm] → H2O [cytoplasm] + 2 H+ [periplasm] + Nitrite [cytoplasm] + Ubiquinone-8 [cytoplasm]

17. nitrite Reductase (NADH), EC 1.7.1.15
   5 H+ + 3 NADH + Nitrite → 2 H2O + 3 NAD+ + Ammonium  (cytoplasm)
   Genes: BN427_RS27020 and BN427_RS23630 and BN427_RS23625

18. Nitrite reductase (NADP), EC 1.7.1.4
   5 H+ + 3 NADPH + Nitrite → 2 H2O + 3 NADP+ + Ammonium  (cytoplasm)
   Genes: BN427_RS23630 or BN427_RS23625

19. sn-glycerol 3-phosphate:quinone oxidoreductase
   Glycerol 3-phosphate + Chinone ⇌ Dihydroxyacetone phosphate + Hydroquinone  (cytoplasm)
   Genes: WP_002920554.1

20. cytochrome oxidase bd (menaquinol-8: 2 protons), periplasmatic
   2 H+ [cytoplasm] + Menaquinol 8 [cytoplasm] + 0.5 O2 [cytoplasm] → H2O [cytoplasm] + 2 H+ [periplasm] + Menaquinone 8 [cytoplasm]

21. NADH dehydrogenase (menaquinone-8 & 0 protons), EC 1.6.5.3
   H+ + Menaquinone 8 + NADH → Menaquinol 8 + NAD+  (cytoplasm)
   Genes: BN427_RS00235 or WP_002900778.1

22. Dimethyl sulfoxide reductase (Menaquinol 8), EC 1.8.5.3
   Dimethyl sulfoxide + Menaquinol 8 → Dimethyl sulfide + H2O + Menaquinone 8  (cytoplasm)
   Genes: unknown gene and BN427_RS16435 and (BN427_RS14330 or BN427_RS14335)

23. NADH dehydrogenase (menaquinone-8 & 2 protons), periplasmatic
   3 H+ [cytoplasm] + Menaquinone 8 [cytoplasm] + NADH [cytoplasm] → 2 H+ [periplasm] + Menaquinol 8 [cytoplasm] + NAD+ [cytoplasm]

24. Nitrate reductase (Menaquinol-8), periplasmatic
   2 H+ [cytoplasm] + Menaquinol 8 [cytoplasm] + Nitrate [cytoplasm] → H2O [cytoplasm] + 2 H+ [periplasm] + Menaquinone 8 [cytoplasm] + Nitrite [cytoplasm]

25. Trimethylamine N-oxide reductase (menaquinol 8), EC 1.6.6.9
   H+ + Menaquinol 8 + Trimethylamine N-oxide → H2O + Menaquinone 8 + trimethylamine  (cytoplasm)
   Genes: BN427_RS16435 and unknown gene and (BN427_RS14335 or BN427_RS14330)

26. Dimethyl sulfoxide reductase (Demethylmenaquinol 8), EC 1.8.5.3
   2-Demethylmenaquinol 8 + Dimethyl sulfoxide → 2-Demethylmenaquinone 8 + Dimethyl sulfide + H2O  (cytoplasm)
   Genes: (BN427_RS14335 or BN427_RS14330) and BN427_RS16435 and unknown gene

27. NADH dehydrogenase (demethylmenaquinone-8 & 2.8 protons), periplasmatic
   2-Demethylmenaquinone 8 [cytoplasm] + 3.8 H+ [cytoplasm] + NADH [cytoplasm] → 2-Demethylmenaquinol 8 [cytoplasm] + 2.8 H+ [periplasm] + NAD+ [cytoplasm]

28. Trimethylamine N-oxide reductase (demethylmenaquinol 8), EC 1.6.6.9
   2-Demethylmenaquinol 8 + H+ + Trimethylamine N-oxide → 2-Demethylmenaquinone 8 + H2O + trimethylamine  (cytoplasm)
   Genes: (BN427_RS14335 or BN427_RS14330) and unknown gene and BN427_RS16435

29. NADH dehydrogenase (demethylmenaquinone-8 & 0 protons), EC 1.6.5.3
   2-Demethylmenaquinone 8 + H+ + NADH → 2-Demethylmenaquinol 8 + NAD+  (cytoplasm)
   Genes: BN427_RS00235 or WP_002900778.1